One subsystem of SRR9220647.asm1 (Gibbons-Lab/2021_microbiome_course_data), a genome-scale metabolic model of an organism or community that the file does not name: 4 reactions and 1 gene.
The model file names no subsystems; reactions are grouped by the subsystem or pathway that their identifiers have in BiGG, VMH, KEGG or MetaCyc, so a group may be only a fragment of its pathway.

- H2O + Xylan (4 backbone units, 1 glcur side chain) ⇌ D-Glucuronate + Xylotetraose in the cytosol. Alpha-glucuronidase, de-branching xylan, no gene assigned.
- 3 H2O + Xylotetraose ⇌ 4 D-Xylose in the cytosol. Exo-xylosidase, encoded by k141_30_7.
- 2 H2O + Xylotriose ⇌ 3 D-Xylose in the cytosol. Exo-xylosidase, encoded by k141_30_7.
- H2O + Xylobiose ⇌ 2 D-Xylose in the cytosol. Exo-xylosidase, encoded by k141_30_7.

Subsystem: Xylan Metabolism